LF_bin_16_pep (JianfengLiu1/Biohydrogen_GEMs_iMeta): Nucleotide Salvage Pathway
Organism: an organism or community that the file does not name
54 reactions and 16 genes.
The model file names no subsystems; reactions are grouped by the subsystem or pathway that their identifiers have in BiGG, VMH, KEGG or MetaCyc, so a group may be only a fragment of its pathway.

1. Adenylate kinase, EC 2.7.4.3
   AMP + ATP <-> 2 ADP  (cytosol)
   Genes: LF_bin_16_GM001457
   Rhea 12973, 12974; KEGG R00127; MetaNetX MNXR95450

2. Adentylate kinase (GTP), EC 2.7.4.10, 2.7.4.4
   AMP + GTP <-> ADP + GDP  (cytosol)
   Genes: LF_bin_16_GM000175 or LF_bin_16_GM001457
   Rhea 29863, 29864; MetaNetX MNXR95452

3. Ap4A synthetase, EC 2.7.7
   2 ATP + H+ -> P1,P4-Bis(5'-adenosyl) tetraphosphate + Diphosphate  (cytosol)
   Genes: LF_bin_16_GM000383
   Rhea 34935, 34936; MetaNetX MNXR95858

4. Ap4A hydrolase, EC 3.6.1.41
   P1,P4-Bis(5'-adenosyl) tetraphosphate + H2O -> 2 ADP + 2 H+  (cytosol)
   Rhea 24252, 24253; KEGG R00125; MetaNetX MNXR95856

5. ATP amine hydrolysis (spontaneous), EC 3.5.4.17, 3.5.4.18
   ATP + H2O + H+ -> ITP + Ammonium  (cytosol)
   Genes: none (spontaneous)
   Rhea 13037, 13038; KEGG R00088; MetaNetX MNXR96130

6. Adentylate kinase (ITP)
   AMP + ITP <-> ADP + IDP  (cytosol)
   Genes: LF_bin_16_GM001457
   Rhea 29867, 29868; MetaNetX MNXR95453

7. Nucleoside triphosphate pyrophosphorylase (itp), EC 3.6.1.-, 3.6.1.8, 3.6.1.9
   H2O + ITP -> H+ + IMP + Diphosphate  (cytosol)
   Genes: LF_bin_16_GM000519
   Rhea 29399, 29400; KEGG R00720; MetaNetX MNXR102056

8. 5'-nucleotidase (IMP), EC 3.1.3.5, 3.1.3.99
   H2O + IMP -> Inosine + Phosphate  (cytosol)
   Genes: LF_bin_16_GM000588 or LF_bin_16_GM000892
   Rhea 27718, 27719; KEGG R01126; MetaNetX MNXR102030

9. Insosine kinase, EC 2.7.1.73
   ATP + Inosine -> ADP + H+ + IMP  (cytosol)
   Rhea 21140, 21141; KEGG R01131; MetaNetX MNXR100845

10. Cytidylate kinase (CMP), EC 2.7.4.14, 2.7.4.25
   ATP + CMP <-> ADP + CDP  (cytosol)
   Genes: LF_bin_16_GM001265
   Rhea 11600, 11601; KEGG R00512; MetaNetX MNXR97047

11. Pyruvate kinase(4), EC 2.7.1.40
   CDP + H+ + Phosphoenolpyruvate -> CTP + Pyruvate  (cytosol)
   Genes: LF_bin_16_GM000397
   KEGG R00572; MetaNetX MNXR103373

12. Nucleoside triphosphate pyrophosphorylase (ctp), EC 3.6.1.65, 3.6.1.8, 3.6.1.9
   CTP + H2O -> CMP + H+ + Diphosphate  (cytosol)
   Genes: LF_bin_16_GM000519
   Rhea 27762, 27763; KEGG R00515; MetaNetX MNXR102053

13. Ribonucleoside-diphosphate reductase (CDP), EC 1.17.4.1
   CDP + Reduced thioredoxin -> DCDP + H2O + Oxidized thioredoxin  (cytosol)
   Genes: LF_bin_16_GM001109 or LF_bin_16_GM001243
   KEGG R02024; MetaNetX MNXR104064

14. DATP amine hydrolysis (spontaneous)
   DATP + H2O + H+ -> DITP(4-) + Ammonium  (cytosol)
   Genes: none (spontaneous)
   MetaNetX MNXR97174

15. Nucleoside triphosphate pyrophosphorylase (ditp), EC 3.6.1.-, 3.6.1.66
   DITP(4-) + H2O -> DIMP C10H12N4O7P + H+ + Diphosphate  (cytosol)
   Genes: LF_bin_16_GM000519
   Rhea 28342, 28343; KEGG R03531; MetaNetX MNXR102050

16. 5'-nucleotidase (dIMP)
   DIMP C10H12N4O7P + H2O -> Deoxyinosine + Phosphate  (cytosol)
   Genes: LF_bin_16_GM000892
   Rhea 29383, 29384; MetaNetX MNXR102031

17. Purine-nucleoside phosphorylase (Deoxyinosine), EC 2.4.2.1, 2.4.2.4
   Deoxyinosine + Phosphate <-> 2-Deoxy-D-ribose 1-phosphate + Hypoxanthine  (cytosol)
   Rhea 27750, 27751; KEGG R02748; MetaNetX MNXR103348

18. DCTP deaminase, EC 3.5.4.13
   DCTP + H2O + H+ -> DUTP + Ammonium  (cytosol)
   Genes: LF_bin_16_GM001434
   Rhea 22680, 22681; KEGG R02325; MetaNetX MNXR97201

19. DUTP diphosphatase, EC 3.6.1.-, 3.6.1.23, 3.6.1.9
   DUTP + H2O -> DUMP + H+ + Diphosphate  (cytosol)
   Genes: LF_bin_16_GM000519 or LF_bin_16_GM001019
   Rhea 10248, 10249; KEGG R02100; MetaNetX MNXR97822

20. 5'-nucleotidase (dUMP), EC 3.1.3.5, 3.1.3.89
   DUMP + H2O -> Deoxyuridine + Phosphate  (cytosol)
   Genes: LF_bin_16_GM000588 or LF_bin_16_GM000892
   Rhea 29355, 29356; KEGG R02102; MetaNetX MNXR102028

21. Uridylate kinase (dUMP), EC 2.7.4.13, 2.7.4.4, 2.7.4.9
   ATP + DUMP <-> ADP + DUDP  (cytosol)
   Genes: LF_bin_16_GM001011
   Rhea 30655, 30656; KEGG R02098; MetaNetX MNXR105160

22. Nucleoside-diphosphate kinase (ATP:dUDP), EC 2.7.4.6
   ATP + DUDP <-> ADP + DUTP  (cytosol)
   Rhea 28582, 28583; KEGG R02331; MetaNetX MNXR101938

23. Nicotinate-nucleotide adenylyltransferase, EC 2.7.7.1, 2.7.7.18
   ATP + H+ + Nicotinate D-ribonucleotide <-> Deamino-NAD+ + Diphosphate  (cytosol)
   Genes: LF_bin_16_GM000093
   Rhea 22860, 22861; KEGG R03005; MetaNetX MNXR101978

24. 5'-nucleotidase (CMP), EC 3.1.3.5, 3.1.3.91
   CMP + H2O -> Cytidine + Phosphate  (cytosol)
   Genes: LF_bin_16_GM000588 or LF_bin_16_GM000892
   Rhea 29367, 29368; KEGG R00511; MetaNetX MNXR102034

25. 5'-nucleotidase (AMP), EC 3.1.3.5
   AMP + H2O -> Adenosine + Phosphate  (cytosol)
   Genes: LF_bin_16_GM000588 or LF_bin_16_GM000892
   Rhea 29375, 29376; KEGG R00183; MetaNetX MNXR102037

26. Adenosine kinase, EC 2.7.1.20, 2.7.1.74
   Adenosine + ATP -> ADP + AMP + H+  (cytosol)
   Genes: LF_bin_16_GM001457
   Rhea 20824, 20825; KEGG R00185; MetaNetX MNXR95456

27. Nucleoside-triphosphatase (GTP), EC 3.6.1.15, 3.6.1.5, 3.6.5.1, 3.6.5.2, 3.6.5.3, 3.6.5.4, 3.6.5.5, 3.6.5.6
   GTP + H2O -> GDP + H+ + Phosphate  (cytosol)
   Genes: LF_bin_16_GM000382
   Rhea 19669, 19670; KEGG R00335; MetaNetX MNXR102043

28. Nucleoside triphosphate pyrophosphorylase (dgtp), EC 3.6.1.-, 3.6.1.19, 3.6.1.9
   DGTP + H2O -> DGMP + H+ + Diphosphate  (cytosol)
   Genes: LF_bin_16_GM000519
   Rhea 28362, 28363; KEGG R01855; MetaNetX MNXR102049

29. Deoxyguanylate kinase (dGMP:ATP), EC 2.7.4.12, 2.7.4.13, 2.7.4.8
   ATP + DGMP <-> ADP + DGDP  (cytosol)
   Genes: LF_bin_16_GM000175
   Rhea 12697, 12698; KEGG R02090; MetaNetX MNXR97320

30. 5'-nucleotidase (dGMP), EC 3.1.3.5, 3.1.3.89
   DGMP + H2O -> Deoxyguanosine + Phosphate  (cytosol)
   Genes: LF_bin_16_GM000588 or LF_bin_16_GM000892
   Rhea 29379, 29380; KEGG R01968; MetaNetX MNXR102038

31. Nucleoside triphosphate pyrophosphorylase (gtp), EC 3.6.1.-, 3.6.1.8, 3.6.1.9
   GTP + H2O -> GMP + H+ + Diphosphate  (cytosol)
   Genes: LF_bin_16_GM000519
   Rhea 29391, 29392; KEGG R00426; MetaNetX MNXR102052

32. Guanylate kinase (GMP:ATP), EC 2.7.4.8
   ATP + GMP <-> ADP + GDP  (cytosol)
   Genes: LF_bin_16_GM000175
   Rhea 20780, 20781; KEGG R00332; MetaNetX MNXR100144

33. 5'-nucleotidase (GMP), EC 3.1.3.5
   GMP + H2O -> Guanosine + Phosphate  (cytosol)
   Genes: LF_bin_16_GM000588 or LF_bin_16_GM000892
   Rhea 27714, 27715; KEGG R01227; MetaNetX MNXR100381

34. Nucleoside triphosphate pyrophosphorylase (dctp), EC 3.6.1.12, 3.6.1.65, 3.6.1.9
   DCTP + H2O -> DCMP + H+ + Diphosphate  (cytosol)
   Genes: LF_bin_16_GM000519
   Rhea 22636, 22637; KEGG R01668; MetaNetX MNXR97203

35. 5'-nucleotidase (dCMP), EC 3.1.3.5, 3.1.3.89
   DCMP + H2O -> Deoxycytidine + Phosphate  (cytosol)
   Genes: LF_bin_16_GM000588 or LF_bin_16_GM000892
   Rhea 29363, 29364; KEGG R01664; MetaNetX MNXR102033

36. Deoxycytidine deaminase, EC 3.5.4.5
   Deoxycytidine + H2O + H+ -> Deoxyuridine + Ammonium  (cytosol)
   Genes: LF_bin_16_GM001434
   Rhea 13433, 13434; KEGG R02485; MetaNetX MNXR97207

37. Nucleoside triphosphate pyrophosphorylase (datp), EC 3.6.1.19, 3.6.1.9
   DATP + H2O -> DAMP + H+ + Diphosphate  (cytosol)
   Genes: LF_bin_16_GM000519
   Rhea 28334, 28335; MetaNetX MNXR97173

38. Deoxyadenylate kinase, EC 2.7.4.11, 2.7.4.13, 2.7.4.3
   ATP + DAMP <-> ADP + DADP  (cytosol)
   Genes: LF_bin_16_GM001457
   Rhea 23100, 23101; KEGG R01547; MetaNetX MNXR96117

39. 5'-nucleotidase (dAMP), EC 3.1.3.5, 3.1.3.89
   DAMP + H2O -> Deoxyadenosine + Phosphate  (cytosol)
   Genes: LF_bin_16_GM000588 or LF_bin_16_GM000892
   Rhea 29371, 29372; KEGG R02088; MetaNetX MNXR102036

40. Nucleoside triphosphate pyrophosphorylase (atp), EC 3.6.1.8, 3.6.1.9
   ATP + H2O -> AMP + H+ + Diphosphate  (cytosol)
   Genes: LF_bin_16_GM000519
   Rhea 14245, 14246; KEGG R00087; MetaNetX MNXR102054

41. Nucleoside triphosphate pyrophosphorylase (dttp), EC 3.6.1.19, 3.6.1.9
   DTTP + H2O -> DTMP + H+ + Diphosphate  (cytosol)
   Genes: LF_bin_16_GM000519 or LF_bin_16_GM001384
   Rhea 28534, 28535; KEGG R11323; MetaNetX MNXR97809

42. DTMP kinase, EC 2.7.4.12, 2.7.4.13, 2.7.4.9
   ATP + DTMP <-> ADP + DTDP  (cytosol)
   Rhea 13517, 13518; KEGG R02094; MetaNetX MNXR97804

43. 5'-nucleotidase (dTMP), EC 3.1.3.35, 3.1.3.5, 3.1.3.89
   DTMP + H2O -> Phosphate + Thymidine  (cytosol)
   Genes: LF_bin_16_GM000588 or LF_bin_16_GM000892
   Rhea 11080, 11081; KEGG R01569; MetaNetX MNXR102035

44. Pyruvate kinase(2), EC 2.7.1.40
   H+ + Phosphoenolpyruvate + UDP -> Pyruvate + UTP  (cytosol)
   Genes: LF_bin_16_GM000397
   KEGG R00659; MetaNetX MNXR103372

45. Nucleoside triphosphate pyrophosphorylase (utp), EC 3.6.1.8, 3.6.1.9
   H2O + UTP -> H+ + Diphosphate + UMP  (cytosol)
   Genes: LF_bin_16_GM000519 or LF_bin_16_GM001384
   Rhea 29395, 29396; KEGG R00662; MetaNetX MNXR102055

46. 5'-nucleotidase (UMP), EC 3.1.3.5
   H2O + UMP -> Phosphate + Uridine  (cytosol)
   Genes: LF_bin_16_GM000588 or LF_bin_16_GM000892
   Rhea 29359, 29360; KEGG R00963; MetaNetX MNXR102032

47. Pyrimidine-nucleoside phosphorylase (uracil), EC 2.4.2.2, 2.4.2.3
   Phosphate + Uridine <-> Alpha-D-Ribose 1-phosphate + Uracil  (cytosol)
   Rhea http://identifiers.org/rhea/24388,http://identifiers.org/rhea/24389,http://identifiers.org/rhea/24390,http://identifiers.org/rhea/24391

48. UMP kinase, EC 2.7.4.14, 2.7.4.22, 2.7.4.4
   ATP + UMP <-> ADP + UDP  (cytosol)
   Genes: LF_bin_16_GM001011
   Rhea 24400, 24401; KEGG R00158; MetaNetX MNXR105118

49. Pyruvate kinase(3), EC 2.7.1.40
   GDP + H+ + Phosphoenolpyruvate -> GTP + Pyruvate  (cytosol)
   Genes: LF_bin_16_GM000397
   Rhea 30295, 30296; KEGG R00430; MetaNetX MNXR100460

50. Ribonucleoside-diphosphate reductase (ADP), EC 1.17.4.1
   ADP + Reduced thioredoxin -> DADP + H2O + Oxidized thioredoxin  (cytosol)
   Genes: LF_bin_16_GM001109 or LF_bin_16_GM001243
   KEGG R02017; MetaNetX MNXR104060

51. Ribonucleoside-diphosphate reductase (GDP), EC 1.17.4.1
   GDP + Reduced thioredoxin -> DGDP + H2O + Oxidized thioredoxin  (cytosol)
   Genes: LF_bin_16_GM001109 or LF_bin_16_GM001243
   KEGG R02019; MetaNetX MNXR104062

52. Ribonucleoside-diphosphate reductase (UDP), EC 1.17.4.1
   Reduced thioredoxin + UDP -> DUDP + H2O + Oxidized thioredoxin  (cytosol)
   Genes: LF_bin_16_GM001109 or LF_bin_16_GM001243
   KEGG R02018; MetaNetX MNXR104066

53. Xanthine phosphoribosyltransferase, EC 2.4.2.22, 2.4.2.8
   5-Phospho-alpha-D-ribose 1-diphosphate + Xanthine -> Diphosphate + Xanthosine 5'-phosphate  (cytosol)
   Rhea 10800, 10801; KEGG R02142; MetaNetX MNXR105243

54. 5'-nucleotidase (XMP), EC 3.1.3.5
   H2O + Xanthosine 5'-phosphate -> Phosphate + Xanthosine  (cytosol)
   Genes: LF_bin_16_GM000588 or LF_bin_16_GM000892
   Rhea 28530, 28531; KEGG R02719; MetaNetX MNXR102029